PEPTIDOGLYCANSYN-PWY2 in Enterococcus faecalis
Subsystem of KB1 (AGStecher/OMM12-Resource), a genome-scale metabolic model of Enterococcus faecalis. It holds 14 reactions and 13 genes.

- L-Glutamate ⇌ D-Glutamate in the cytosol. glutamate racemase (EC 5.1.1.3), encoded by QQR11858_1.
- ATP + D-Glutamate + UDP-N-acetylmuramoyl-L-alanine → Phosphate + H+ + ADP + UDP-N-acetylmuramoyl-L-alanyl-D-glutamate in the cytosol. UDP-N-acetylmuramoyl-L-alanine:D-glutamate ligase(ADP-forming) (EC 6.3.2.9), encoded by QQR11700_1.
- ATP + meso-2,6-Diaminopimelate + UDP-N-acetylmuramoyl-L-alanyl-D-glutamate → Phosphate + H+ + ADP + UDP-N-acetylmuramoyl-L-alanyl-D-gamma-glutamyl-meso-2-6-diaminopimelate in the cytosol. UDP-N-acetylmuramoyl-L-alanyl-D-glutamate:(L)-meso-2,6-diaminoheptanedioate gamma-ligase (ADP-forming) (EC 6.3.2.13), encoded by QQR11420_1.
- ATP + Ala-Ala + UDP-N-acetylmuramoyl-L-alanyl-D-gamma-glutamyl-meso-2-6-diaminopimelate → Phosphate + H+ + ADP + UDP-N-acetylmuramoyl-L-alanyl-D-glutamyl-6-carboxy-L-lysyl-D-alanyl- D-alanine in the cytosol. UDP-N-acetylmuramoyl-L-alanyl-D-glutamyl-meso-2,6-diaminoheptanedioate:D-alanyl-D-alanine ligase(ADP-forming) (EC 6.3.2.10), encoded by QQR11568_1.
- UDP-N-acetylmuramoyl-L-alanyl-D-glutamyl-6-carboxy-L-lysyl-D-alanyl- D-alanine + Undecaprenylphosphate ⇌ UMP + Undecaprenyl-diphospho-N-acetylmuramoyl-L-alanyl-D-glutamyl-meso-2-6-diaminopimeloyl-D-alanyl-D-alanine in the cytosol. UDP-N-acetylmuramoyl-L-alanyl-gamma-D-glutamyl-meso-2,6-diaminopimeloyl-D-alanyl-D-alanine:undecaprenyl-phosphate phospho-N-acetylmuramoyl-pentapeptide-transferase (EC 2.7.8.13), encoded by QQR11699_1.
- Undecaprenylphosphate + UDPMurAc(oyl-L-Ala-D-gamma-Glu-L-Lys-D-Ala-D-Ala) ⇌ UMP + MurAc(oyl-L-Ala-D-gamma-Glu-L-Lys-D-Ala-D-Ala)-diphospho- undecaprenol in the cytosol. UDPMurAc(oyl-L-Ala-D-gamma-Glu-L-Lys-D-Ala-D-Ala):undecaprenyl-phosphate phospho-N-acetylmuramoyl-pentapeptide-transferase (EC 2.7.8.13), encoded by QQR11699_1.
- UDP-N-acetylglucosamine + MurAc(oyl-L-Ala-D-gamma-Glu-L-Lys-D-Ala-D-Ala)-diphospho- undecaprenol ⇌ UDP + Undecaprenyl-diphospho-N-acetylmuramoyl-(N-acetylglucosamine)-L-alanyl-gamma-D-glutamyl-L-lysyl-D-alanyl-D-alanine in the cytosol. UDP-N-acetyl-D-glucosamine:N-acetyl-alpha-D-muramyl(oyl-L-Ala-gamma-D-Glu-L-Lys-D-Ala-D-Ala)-diphosphoundecaprenol 4-beta-N-acetylglucosaminlytransferase (EC 2.4.1.227), encoded by QQR11701_1.
- UDP-N-acetylglucosamine + Undecaprenyl-diphospho-N-acetylmuramoyl-L-alanyl-D-glutamyl-meso-2-6-diaminopimeloyl-D-alanyl-D-alanine ⇌ UDP + Undecaprenyl-diphospho-N-acetylmuramoyl--N-acetylglucosamine-L-ala-D-glu-meso-2-6-diaminopimeloyl-D-ala-D-ala in the cytosol. UDP-N-acetyl-D-glucosamine:undecaprenyl-diphospho-N-acetylmuramoyl-L-alanyl-gamma-D-glutamyl-meso-2,6-diaminopimeloyl-D-alanyl-D-alanine 4-beta-N-acetylglucosaminlytransferase (EC 2.4.1.227), encoded by QQR11701_1.
- Phosphoenolpyruvate + UDP-N-acetylglucosamine → Phosphate + UDP-N-acetylglucosamine enolpyruvate in the cytosol. Phosphoenolpyruvate:UDP-N-acetyl-D-glucosamine 1-carboxyvinyl-transferase (EC 2.5.1.7), encoded by QQR11902_1 or QQR12902_1.
- H+ + NADH + UDP-N-acetylglucosamine enolpyruvate → NAD + UDP-MurNAc in the cytosol. UDP-N-acetylmuramate:NADP+ oxidoreductase (EC 1.3.1.98, 1.1.1.158), encoded by QQR11184_1 or QQR12966_1.
- ATP + L-Alanine + UDP-MurNAc → Phosphate + H+ + ADP + UDP-N-acetylmuramoyl-L-alanine in the cytosol. UDP-N-acetylmuramate:L-alanine ligase (ADP-forming) (EC 6.3.2.8), encoded by QQR12434_1.
- H+ + NADPH + UDP-N-acetylglucosamine enolpyruvate → NADP + UDP-MurNAc in the cytosol. UDP-N-acetylmuramate:NADP+ oxidoreductase (EC 1.3.1.98, 1.1.1.158), encoded by QQR11184_1 or QQR12966_1.
- ATP + 2 D-Alanine → Phosphate + H+ + ADP + Ala-Ala in the cytosol. D-AlanineD-Alanine ligase (ADP-forming) (EC 6.3.2.4), encoded by QQR11567_1 or QQR12795_1.
- ATP + Ala-Ala + UDP-N-acetylmuramoyl-L-alanyl-D-glutamyl-L-lysine → Phosphate + H+ + ADP + UDP-N-acetylmuramoyl-L-alanyl-D-glutamyl-L-lysyl-D-alanyl-D-alanine in the cytosol. UDP-N-acetylmuramoyl-L-alanyl-D-glutamyl-L-lysine:alanyl-D-alanine ligase (ADP-forming) (EC 6.3.2.10), encoded by QQR11568_1.